brassinolide biosynthesis I in an organism or community that the file does not name
Subsystem of L_lactis_NZ9000 (DriesClose/Validation-PaRMMoSaHN), a genome-scale metabolic model of an organism or community that the file does not name. It holds 4 reactions and 1 gene.

1. 3beta-hydroxycholanate 3-dehydrogenase (NAD+) forming isoLCA, EC 1.1.1.357
   NAD + Isolithocholate <=> H+ + NADH + 3-Oxo-5beta-cholanate  (cytosol)
   Genes: KDHFCO_09150

2. 3beta-hydroxycholanate 3-dehydrogenase (NADP+) forming isoLCA, EC 1.1.1.357
   NADP + Isolithocholate <=> H+ + NADPH + 3-Oxo-5beta-cholanate  (cytosol)
   Genes: KDHFCO_09150

3. 3beta-hydroxycholanate 3-dehydrogenase (NAD+) forming isoDCA, EC 1.1.1.357
   NAD + 3beta,12alpha-dihydroxy-5beta-cholan-24-oate <=> H+ + NADH + (5beta,12alpha)-12-hydroxy-3-oxocholan-24-oate  (cytosol)
   Genes: KDHFCO_09150

4. 3beta-hydroxycholanate 3-dehydrogenase (NADP+) forming isoDCA, EC 1.1.1.357
   NADP + 3beta,12alpha-dihydroxy-5beta-cholan-24-oate <=> H+ + NADPH + (5beta,12alpha)-12-hydroxy-3-oxocholan-24-oate  (cytosol)
   Genes: KDHFCO_09150